Metabolic pathways - Culex quinquefasciatus (southern house mosquito) (part 1 of 11)
KEGG pathway cqu01100
Organism: Culex quinquefasciatus (southern house mosquito) (Eukaryotes > Animals > Insects > Diptera)
The steps and any description are KEGG's general ones. This genome's genes are matched to them by orthology.
Class: Pathway map

Fatty acid biosynthesis, elongation (module M00083, complete in this genome)
Step 1: Acetyl-[acyl-carrier protein] + Malonyl-[acyl-carrier protein] <=> Acetoacetyl-[acp]. Acetyl-[acyl-carrier protein] + Malonyl-[acyl-carrier protein] <=> Acetoacetyl-[acp] + CO2 + Acyl-carrier protein (R04355, EC 2.3.1.179, 2.3.1.85). Catalysed by fatty acid synthase, animal type: CpipJ_CPIJ003494, CpipJ_CPIJ003495, CpipJ_CPIJ005595, CpipJ_CPIJ008367; 3-oxoacyl-[acyl-carrier-protein] synthase II: CpipJ_CPIJ004308.
Step 2: Acetoacetyl-[acp] <=> (3R)-3-Hydroxybutanoyl-[acyl-carrier protein]. (3R)-3-Hydroxybutanoyl-[acyl-carrier protein] + NADP+ <=> Acetoacetyl-[acp] + NADPH + H+ (R04533, EC 2.3.1.85). Catalysed by fatty acid synthase, animal type: CpipJ_CPIJ003494, CpipJ_CPIJ003495, CpipJ_CPIJ005595, CpipJ_CPIJ008367.
Step 3: (3R)-3-Hydroxybutanoyl-[acyl-carrier protein] <=> But-2-enoyl-[acyl-carrier protein]. (3R)-3-Hydroxybutanoyl-[acyl-carrier protein] <=> But-2-enoyl-[acyl-carrier protein] + H2O (R04428, EC 2.3.1.85). Catalysed by fatty acid synthase, animal type: CpipJ_CPIJ003494, CpipJ_CPIJ003495, CpipJ_CPIJ005595, CpipJ_CPIJ008367.
Step 4: But-2-enoyl-[acyl-carrier protein] <=> Butyryl-[acp]. Butyryl-[acp] + NADP+ <=> But-2-enoyl-[acyl-carrier protein] + NADPH + H+ (R04430, EC 2.3.1.85, 1.3.1.-). Catalysed by fatty acid synthase, animal type: CpipJ_CPIJ003494, CpipJ_CPIJ003495, CpipJ_CPIJ005595, CpipJ_CPIJ008367; mitochondrial enoyl-[acyl-carrier protein] reductase / trans-2-enoyl-CoA reductase: CpipJ_CPIJ006453, CpipJ_CPIJ014619.
Step 5: Butyryl-[acp] + Malonyl-[acyl-carrier protein] <=> 3-Oxohexanoyl-[acp]. Butyryl-[acp] + Malonyl-[acyl-carrier protein] <=> 3-Oxohexanoyl-[acp] + CO2 + Acyl-carrier protein (R04952, EC 2.3.1.179, 2.3.1.85). Catalysed by fatty acid synthase, animal type: CpipJ_CPIJ003494, CpipJ_CPIJ003495, CpipJ_CPIJ005595, CpipJ_CPIJ008367; 3-oxoacyl-[acyl-carrier-protein] synthase II: CpipJ_CPIJ004308.
Step 6: 3-Oxohexanoyl-[acp] <=> (3R)-3-Hydroxyhexanoyl-[acyl-carrier protein]. (3R)-3-Hydroxyhexanoyl-[acyl-carrier protein] + NADP+ <=> 3-Oxohexanoyl-[acp] + NADPH + H+ (R04953, EC 2.3.1.85). Catalysed by fatty acid synthase, animal type: CpipJ_CPIJ003494, CpipJ_CPIJ003495, CpipJ_CPIJ005595, CpipJ_CPIJ008367.
Step 7: (3R)-3-Hydroxyhexanoyl-[acyl-carrier protein] <=> trans-Hex-2-enoyl-[acp]. (3R)-3-Hydroxyhexanoyl-[acyl-carrier protein] <=> trans-Hex-2-enoyl-[acp] + H2O (R04954, EC 2.3.1.85). Catalysed by fatty acid synthase, animal type: CpipJ_CPIJ003494, CpipJ_CPIJ003495, CpipJ_CPIJ005595, CpipJ_CPIJ008367.
Step 8: trans-Hex-2-enoyl-[acp] <=> Hexanoyl-[acp]. Hexanoyl-[acp] + NADP+ <=> trans-Hex-2-enoyl-[acp] + NADPH + H+ (R04956, EC 2.3.1.85, 1.3.1.-). Catalysed by fatty acid synthase, animal type: CpipJ_CPIJ003494, CpipJ_CPIJ003495, CpipJ_CPIJ005595, CpipJ_CPIJ008367; mitochondrial enoyl-[acyl-carrier protein] reductase / trans-2-enoyl-CoA reductase: CpipJ_CPIJ006453, CpipJ_CPIJ014619.
Step 9: Hexanoyl-[acp] + Malonyl-[acyl-carrier protein] <=> 3-Oxooctanoyl-[acp]. Hexanoyl-[acp] + Malonyl-[acyl-carrier protein] <=> 3-Oxooctanoyl-[acp] + CO2 + Acyl-carrier protein (R04957, EC 2.3.1.179, 2.3.1.85). Catalysed by fatty acid synthase, animal type: CpipJ_CPIJ003494, CpipJ_CPIJ003495, CpipJ_CPIJ005595, CpipJ_CPIJ008367; 3-oxoacyl-[acyl-carrier-protein] synthase II: CpipJ_CPIJ004308.
Step 10: 3-Oxooctanoyl-[acp] <=> (3R)-3-Hydroxyoctanoyl-[acyl-carrier protein]. (3R)-3-Hydroxyoctanoyl-[acyl-carrier protein] + NADP+ <=> 3-Oxooctanoyl-[acp] + NADPH + H+ (R04536, EC 2.3.1.85). Catalysed by fatty acid synthase, animal type: CpipJ_CPIJ003494, CpipJ_CPIJ003495, CpipJ_CPIJ005595, CpipJ_CPIJ008367.
Step 11: (3R)-3-Hydroxyoctanoyl-[acyl-carrier protein] <=> trans-Oct-2-enoyl-[acp]. (3R)-3-Hydroxyoctanoyl-[acyl-carrier protein] <=> trans-Oct-2-enoyl-[acp] + H2O (R04537, EC 2.3.1.85). Catalysed by fatty acid synthase, animal type: CpipJ_CPIJ003494, CpipJ_CPIJ003495, CpipJ_CPIJ005595, CpipJ_CPIJ008367.
Step 12: trans-Oct-2-enoyl-[acp] <=> Octanoyl-[acp]. Octanoyl-[acp] + NADP+ <=> trans-Oct-2-enoyl-[acp] + NADPH + H+ (R04959, EC 2.3.1.85, 1.3.1.-). Catalysed by fatty acid synthase, animal type: CpipJ_CPIJ003494, CpipJ_CPIJ003495, CpipJ_CPIJ005595, CpipJ_CPIJ008367; mitochondrial enoyl-[acyl-carrier protein] reductase / trans-2-enoyl-CoA reductase: CpipJ_CPIJ006453, CpipJ_CPIJ014619.
Step 13: Octanoyl-[acp] + Malonyl-[acyl-carrier protein] <=> 3-Oxodecanoyl-[acp]. Octanoyl-[acp] + Malonyl-[acyl-carrier protein] <=> 3-Oxodecanoyl-[acp] + CO2 + Acyl-carrier protein (R04960, EC 2.3.1.179, 2.3.1.85). Catalysed by fatty acid synthase, animal type: CpipJ_CPIJ003494, CpipJ_CPIJ003495, CpipJ_CPIJ005595, CpipJ_CPIJ008367; 3-oxoacyl-[acyl-carrier-protein] synthase II: CpipJ_CPIJ004308.
Step 14: 3-Oxodecanoyl-[acp] <=> (3R)-3-Hydroxydecanoyl-[acyl-carrier protein]. (3R)-3-Hydroxydecanoyl-[acyl-carrier protein] + NADP+ <=> 3-Oxodecanoyl-[acp] + NADPH (R04534, EC 2.3.1.85). Catalysed by fatty acid synthase, animal type: CpipJ_CPIJ003494, CpipJ_CPIJ003495, CpipJ_CPIJ005595, CpipJ_CPIJ008367.
Step 15: (3R)-3-Hydroxydecanoyl-[acyl-carrier protein] <=> trans-Dec-2-enoyl-[acp]. (3R)-3-Hydroxydecanoyl-[acyl-carrier protein] <=> trans-Dec-2-enoyl-[acp] + H2O (R04535, EC 2.3.1.85). Catalysed by fatty acid synthase, animal type: CpipJ_CPIJ003494, CpipJ_CPIJ003495, CpipJ_CPIJ005595, CpipJ_CPIJ008367.
Step 16: trans-Dec-2-enoyl-[acp] <=> Decanoyl-[acp]. Decanoyl-[acp] + NADP+ <=> trans-Dec-2-enoyl-[acp] + NADPH + H+ (R04962, EC 2.3.1.85, 1.3.1.-). Catalysed by fatty acid synthase, animal type: CpipJ_CPIJ003494, CpipJ_CPIJ003495, CpipJ_CPIJ005595, CpipJ_CPIJ008367; mitochondrial enoyl-[acyl-carrier protein] reductase / trans-2-enoyl-CoA reductase: CpipJ_CPIJ006453, CpipJ_CPIJ014619.
Step 17: Decanoyl-[acp] + Malonyl-[acyl-carrier protein] <=> 3-Oxododecanoyl-[acp]. Decanoyl-[acp] + Malonyl-[acyl-carrier protein] <=> 3-Oxododecanoyl-[acp] + CO2 + Acyl-carrier protein (R04963, EC 2.3.1.179, 2.3.1.85). Catalysed by fatty acid synthase, animal type: CpipJ_CPIJ003494, CpipJ_CPIJ003495, CpipJ_CPIJ005595, CpipJ_CPIJ008367; 3-oxoacyl-[acyl-carrier-protein] synthase II: CpipJ_CPIJ004308.
Step 18: 3-Oxododecanoyl-[acp] <=> (3R)-3-Hydroxydodecanoyl-[acyl-carrier protein]. (3R)-3-Hydroxydodecanoyl-[acyl-carrier protein] + NADP+ <=> 3-Oxododecanoyl-[acp] + NADPH + H+ (R04964, EC 2.3.1.85). Catalysed by fatty acid synthase, animal type: CpipJ_CPIJ003494, CpipJ_CPIJ003495, CpipJ_CPIJ005595, CpipJ_CPIJ008367.
Step 19: (3R)-3-Hydroxydodecanoyl-[acyl-carrier protein] <=> trans-Dodec-2-enoyl-[acp]. (3R)-3-Hydroxydodecanoyl-[acyl-carrier protein] <=> trans-Dodec-2-enoyl-[acp] + H2O (R04965, EC 2.3.1.85). Catalysed by fatty acid synthase, animal type: CpipJ_CPIJ003494, CpipJ_CPIJ003495, CpipJ_CPIJ005595, CpipJ_CPIJ008367.
Step 20: trans-Dodec-2-enoyl-[acp] <=> Dodecanoyl-[acyl-carrier protein]. Dodecanoyl-[acyl-carrier protein] + NADP+ <=> trans-Dodec-2-enoyl-[acp] + NADPH + H+ (R04725, EC 2.3.1.85, 1.3.1.-). Catalysed by fatty acid synthase, animal type: CpipJ_CPIJ003494, CpipJ_CPIJ003495, CpipJ_CPIJ005595, CpipJ_CPIJ008367; mitochondrial enoyl-[acyl-carrier protein] reductase / trans-2-enoyl-CoA reductase: CpipJ_CPIJ006453, CpipJ_CPIJ014619.
Step 21: Dodecanoyl-[acyl-carrier protein] + Malonyl-[acyl-carrier protein] <=> 3-Oxotetradecanoyl-[acp]. Dodecanoyl-[acyl-carrier protein] + Malonyl-[acyl-carrier protein] <=> 3-Oxotetradecanoyl-[acp] + CO2 + Acyl-carrier protein (R04726, EC 2.3.1.179, 2.3.1.85). Catalysed by fatty acid synthase, animal type: CpipJ_CPIJ003494, CpipJ_CPIJ003495, CpipJ_CPIJ005595, CpipJ_CPIJ008367; 3-oxoacyl-[acyl-carrier-protein] synthase II: CpipJ_CPIJ004308.
Step 22: 3-Oxotetradecanoyl-[acp] <=> (3R)-3-Hydroxytetradecanoyl-[acyl-carrier protein]. (3R)-3-Hydroxytetradecanoyl-[acyl-carrier protein] + NADP+ <=> 3-Oxotetradecanoyl-[acp] + NADPH + H+ (R04566, EC 2.3.1.85). Catalysed by fatty acid synthase, animal type: CpipJ_CPIJ003494, CpipJ_CPIJ003495, CpipJ_CPIJ005595, CpipJ_CPIJ008367.
Step 23: (3R)-3-Hydroxytetradecanoyl-[acyl-carrier protein] <=> trans-Tetradec-2-enoyl-[acp]. (3R)-3-Hydroxytetradecanoyl-[acyl-carrier protein] <=> trans-Tetradec-2-enoyl-[acp] + H2O (R04568, EC 2.3.1.85). Catalysed by fatty acid synthase, animal type: CpipJ_CPIJ003494, CpipJ_CPIJ003495, CpipJ_CPIJ005595, CpipJ_CPIJ008367.
Step 24: trans-Tetradec-2-enoyl-[acp] <=> Tetradecanoyl-[acp]. Tetradecanoyl-[acp] + NADP+ <=> trans-Tetradec-2-enoyl-[acp] + NADPH + H+ (R04967, EC 2.3.1.85, 1.3.1.-). Catalysed by fatty acid synthase, animal type: CpipJ_CPIJ003494, CpipJ_CPIJ003495, CpipJ_CPIJ005595, CpipJ_CPIJ008367; mitochondrial enoyl-[acyl-carrier protein] reductase / trans-2-enoyl-CoA reductase: CpipJ_CPIJ006453, CpipJ_CPIJ014619.
Step 25: Tetradecanoyl-[acp] + Malonyl-[acyl-carrier protein] <=> 3-Oxohexadecanoyl-[acp]. Tetradecanoyl-[acp] + Malonyl-[acyl-carrier protein] <=> 3-Oxohexadecanoyl-[acp] + CO2 + Acyl-carrier protein (R04968, EC 2.3.1.179, 2.3.1.85). Catalysed by fatty acid synthase, animal type: CpipJ_CPIJ003494, CpipJ_CPIJ003495, CpipJ_CPIJ005595, CpipJ_CPIJ008367; 3-oxoacyl-[acyl-carrier-protein] synthase II: CpipJ_CPIJ004308.
Step 26: 3-Oxohexadecanoyl-[acp] <=> (3R)-3-Hydroxypalmitoyl-[acyl-carrier protein]. (3R)-3-Hydroxypalmitoyl-[acyl-carrier protein] + NADP+ <=> 3-Oxohexadecanoyl-[acp] + NADPH + H+ (R04543, EC 2.3.1.85). Catalysed by fatty acid synthase, animal type: CpipJ_CPIJ003494, CpipJ_CPIJ003495, CpipJ_CPIJ005595, CpipJ_CPIJ008367.
Step 27: (3R)-3-Hydroxypalmitoyl-[acyl-carrier protein] <=> trans-Hexadec-2-enoyl-[acp]. (3R)-3-Hydroxypalmitoyl-[acyl-carrier protein] <=> trans-Hexadec-2-enoyl-[acp] + H2O (R04544, EC 2.3.1.85). Catalysed by fatty acid synthase, animal type: CpipJ_CPIJ003494, CpipJ_CPIJ003495, CpipJ_CPIJ005595, CpipJ_CPIJ008367.
Step 28: trans-Hexadec-2-enoyl-[acp] <=> Hexadecanoyl-[acp]. Hexadecanoyl-[acp] + NADP+ <=> trans-Hexadec-2-enoyl-[acp] + NADPH + H+ (R04970, EC 2.3.1.85, 1.3.1.-). Catalysed by fatty acid synthase, animal type: CpipJ_CPIJ003494, CpipJ_CPIJ003495, CpipJ_CPIJ005595, CpipJ_CPIJ008367; mitochondrial enoyl-[acyl-carrier protein] reductase / trans-2-enoyl-CoA reductase: CpipJ_CPIJ006453, CpipJ_CPIJ014619.

beta-Oxidation (module M00087, complete in this genome)
Step 1: Palmitoyl-CoA <=> trans-Hexadec-2-enoyl-CoA. Palmitoyl-CoA + FAD <=> trans-Hexadec-2-enoyl-CoA + FADH2 (R01279, EC 1.3.3.6, 1.3.8.7, 1.3.8.9). Catalysed by acyl-CoA oxidase: CpipJ_CPIJ001556, CpipJ_CPIJ003059, CpipJ_CPIJ003061, CpipJ_CPIJ003870, CpipJ_CPIJ006187; acyl-CoA dehydrogenase: CpipJ_CPIJ008217; very long chain acyl-CoA dehydrogenase: CpipJ_CPIJ016451, CpipJ_CPIJ016452, CpipJ_CPIJ016453, CpipJ_CPIJ016454.
Step 2: trans-Hexadec-2-enoyl-CoA <=> (S)-3-Hydroxyhexadecanoyl-CoA. (S)-3-Hydroxyhexadecanoyl-CoA <=> trans-Hexadec-2-enoyl-CoA + H2O (R04738, EC 4.2.1.17). Catalysed by enoyl-CoA hydratase: CpipJ_CPIJ006455, CpipJ_CPIJ014621; enoyl-CoA hydratase / long-chain 3-hydroxyacyl-CoA dehydrogenase: CpipJ_CPIJ020263.
Step 3: (S)-3-Hydroxyhexadecanoyl-CoA <=> 3-Oxopalmitoyl-CoA. (S)-3-Hydroxyhexadecanoyl-CoA + NAD+ <=> 3-Oxopalmitoyl-CoA + NADH + H+ (R04737, EC 1.1.1.211, 1.1.1.35). Catalysed by 3-hydroxyacyl-CoA dehydrogenase: CpipJ_CPIJ006478, CpipJ_CPIJ006479, CpipJ_CPIJ016777, CpipJ_CPIJ016778; enoyl-CoA hydratase / long-chain 3-hydroxyacyl-CoA dehydrogenase: CpipJ_CPIJ020263.
Step 4: 3-Oxopalmitoyl-CoA <=> Tetradecanoyl-CoA + Acetyl-CoA. Tetradecanoyl-CoA + Acetyl-CoA <=> CoA + 3-Oxopalmitoyl-CoA (R03991, EC 2.3.1.16). Catalysed by acetyl-CoA acyltransferase 2: CpipJ_CPIJ002342; acetyl-CoA acyltransferase: CpipJ_CPIJ018065.
Step 5: Tetradecanoyl-CoA <=> trans-Tetradec-2-enoyl-CoA. Tetradecanoyl-CoA + FAD <=> trans-Tetradec-2-enoyl-CoA + FADH2 (R03990, EC 1.3.3.6, 1.3.8.7, 1.3.8.9). Catalysed by acyl-CoA oxidase: CpipJ_CPIJ001556, CpipJ_CPIJ003059, CpipJ_CPIJ003061, CpipJ_CPIJ003870, CpipJ_CPIJ006187; acyl-CoA dehydrogenase: CpipJ_CPIJ008217; very long chain acyl-CoA dehydrogenase: CpipJ_CPIJ016451, CpipJ_CPIJ016452, CpipJ_CPIJ016453, CpipJ_CPIJ016454.
Step 6: trans-Tetradec-2-enoyl-CoA <=> (S)-3-Hydroxytetradecanoyl-CoA. (S)-3-Hydroxytetradecanoyl-CoA <=> trans-Tetradec-2-enoyl-CoA + H2O (R04740, EC 4.2.1.17). Catalysed by enoyl-CoA hydratase: CpipJ_CPIJ006455, CpipJ_CPIJ014621; enoyl-CoA hydratase / long-chain 3-hydroxyacyl-CoA dehydrogenase: CpipJ_CPIJ020263.
Step 7: (S)-3-Hydroxytetradecanoyl-CoA <=> 3-Oxotetradecanoyl-CoA. (S)-3-Hydroxytetradecanoyl-CoA + NAD+ <=> 3-Oxotetradecanoyl-CoA + NADH (R04739, EC 1.1.1.211, 1.1.1.35). Catalysed by 3-hydroxyacyl-CoA dehydrogenase: CpipJ_CPIJ006478, CpipJ_CPIJ006479, CpipJ_CPIJ016777, CpipJ_CPIJ016778; enoyl-CoA hydratase / long-chain 3-hydroxyacyl-CoA dehydrogenase: CpipJ_CPIJ020263.
Step 8: 3-Oxotetradecanoyl-CoA <=> Lauroyl-CoA + Acetyl-CoA. Lauroyl-CoA + Acetyl-CoA <=> CoA + 3-Oxotetradecanoyl-CoA (R03858, EC 2.3.1.16). Catalysed by acetyl-CoA acyltransferase 2: CpipJ_CPIJ002342; acetyl-CoA acyltransferase: CpipJ_CPIJ018065.
Step 9: Lauroyl-CoA <=> 2-trans-Dodecenoyl-CoA. Lauroyl-CoA + FAD <=> 2-trans-Dodecenoyl-CoA + FADH2 (R03857, EC 1.3.3.6, 1.3.8.7). Catalysed by acyl-CoA oxidase: CpipJ_CPIJ001556, CpipJ_CPIJ003059, CpipJ_CPIJ003061, CpipJ_CPIJ003870, CpipJ_CPIJ006187; acyl-CoA dehydrogenase: CpipJ_CPIJ008217.
Step 10: 2-trans-Dodecenoyl-CoA <=> (S)-3-Hydroxydodecanoyl-CoA. (S)-3-Hydroxydodecanoyl-CoA <=> 2-trans-Dodecenoyl-CoA + H2O (R04170, EC 4.2.1.17). Catalysed by enoyl-CoA hydratase: CpipJ_CPIJ006455, CpipJ_CPIJ014621; enoyl-CoA hydratase / long-chain 3-hydroxyacyl-CoA dehydrogenase: CpipJ_CPIJ020263.
Step 11: (S)-3-Hydroxydodecanoyl-CoA <=> 3-Oxododecanoyl-CoA. (S)-3-Hydroxydodecanoyl-CoA + NAD+ <=> 3-Oxododecanoyl-CoA + NADH + H+ (R04741, EC 1.1.1.211, 1.1.1.35). Catalysed by 3-hydroxyacyl-CoA dehydrogenase: CpipJ_CPIJ006478, CpipJ_CPIJ006479, CpipJ_CPIJ016777, CpipJ_CPIJ016778; enoyl-CoA hydratase / long-chain 3-hydroxyacyl-CoA dehydrogenase: CpipJ_CPIJ020263.
Step 12: 3-Oxododecanoyl-CoA <=> Decanoyl-CoA + Acetyl-CoA. Decanoyl-CoA + Acetyl-CoA <=> CoA + 3-Oxododecanoyl-CoA (R04742, EC 2.3.1.16). Catalysed by acetyl-CoA acyltransferase 2: CpipJ_CPIJ002342; acetyl-CoA acyltransferase: CpipJ_CPIJ018065.
Step 13: Decanoyl-CoA <=> trans-Dec-2-enoyl-CoA. Decanoyl-CoA + FAD <=> trans-Dec-2-enoyl-CoA + FADH2 (R04754, EC 1.3.3.6, 1.3.8.7). Catalysed by acyl-CoA oxidase: CpipJ_CPIJ001556, CpipJ_CPIJ003059, CpipJ_CPIJ003061, CpipJ_CPIJ003870, CpipJ_CPIJ006187; acyl-CoA dehydrogenase: CpipJ_CPIJ008217.
Step 14: trans-Dec-2-enoyl-CoA <=> (S)-Hydroxydecanoyl-CoA. (S)-Hydroxydecanoyl-CoA <=> trans-Dec-2-enoyl-CoA + H2O (R04744, EC 4.2.1.17). Catalysed by enoyl-CoA hydratase: CpipJ_CPIJ006455, CpipJ_CPIJ014621; enoyl-CoA hydratase / long-chain 3-hydroxyacyl-CoA dehydrogenase: CpipJ_CPIJ020263.
Step 15: (S)-Hydroxydecanoyl-CoA <=> 3-Oxodecanoyl-CoA. (S)-Hydroxydecanoyl-CoA + NAD+ <=> 3-Oxodecanoyl-CoA + NADH + H+ (R04743, EC 1.1.1.211, 1.1.1.35). Catalysed by 3-hydroxyacyl-CoA dehydrogenase: CpipJ_CPIJ006478, CpipJ_CPIJ006479, CpipJ_CPIJ016777, CpipJ_CPIJ016778; enoyl-CoA hydratase / long-chain 3-hydroxyacyl-CoA dehydrogenase: CpipJ_CPIJ020263.
Step 16: 3-Oxodecanoyl-CoA <=> Octanoyl-CoA + Acetyl-CoA. Octanoyl-CoA + Acetyl-CoA <=> CoA + 3-Oxodecanoyl-CoA (R03778, EC 2.3.1.16). Catalysed by acetyl-CoA acyltransferase 2: CpipJ_CPIJ002342; acetyl-CoA acyltransferase: CpipJ_CPIJ018065.
Step 17: Octanoyl-CoA <=> trans-Oct-2-enoyl-CoA. Octanoyl-CoA + FAD <=> trans-Oct-2-enoyl-CoA + FADH2 (R03777, EC 1.3.3.6, 1.3.8.7). Catalysed by acyl-CoA oxidase: CpipJ_CPIJ001556, CpipJ_CPIJ003059, CpipJ_CPIJ003061, CpipJ_CPIJ003870, CpipJ_CPIJ006187; acyl-CoA dehydrogenase: CpipJ_CPIJ008217.
Step 18: trans-Oct-2-enoyl-CoA <=> (S)-3-Hydroxyoctanoyl-CoA. (S)-3-Hydroxyoctanoyl-CoA <=> trans-Oct-2-enoyl-CoA + H2O (R04746, EC 4.2.1.17). Catalysed by enoyl-CoA hydratase: CpipJ_CPIJ006455, CpipJ_CPIJ014621; enoyl-CoA hydratase / long-chain 3-hydroxyacyl-CoA dehydrogenase: CpipJ_CPIJ020263.
Step 19: (S)-3-Hydroxyoctanoyl-CoA <=> 3-Oxooctanoyl-CoA. (S)-3-Hydroxyoctanoyl-CoA + NAD+ <=> 3-Oxooctanoyl-CoA + NADH + H+ (R04745, EC 1.1.1.211, 1.1.1.35). Catalysed by 3-hydroxyacyl-CoA dehydrogenase: CpipJ_CPIJ006478, CpipJ_CPIJ006479, CpipJ_CPIJ016777, CpipJ_CPIJ016778; enoyl-CoA hydratase / long-chain 3-hydroxyacyl-CoA dehydrogenase: CpipJ_CPIJ020263.
Step 20: 3-Oxooctanoyl-CoA <=> Hexanoyl-CoA + Acetyl-CoA. Hexanoyl-CoA + Acetyl-CoA <=> CoA + 3-Oxooctanoyl-CoA (R04747, EC 2.3.1.16). Catalysed by acetyl-CoA acyltransferase 2: CpipJ_CPIJ002342; acetyl-CoA acyltransferase: CpipJ_CPIJ018065.
Step 21: Hexanoyl-CoA <=> trans-Hex-2-enoyl-CoA. Hexanoyl-CoA + FAD <=> trans-Hex-2-enoyl-CoA + FADH2 (R04751, EC 1.3.3.6, 1.3.8.1, 1.3.8.5, 1.3.8.7). Catalysed by acyl-CoA oxidase: CpipJ_CPIJ001556, CpipJ_CPIJ003059, CpipJ_CPIJ003061, CpipJ_CPIJ003870, CpipJ_CPIJ006187; butyryl-CoA dehydrogenase: CpipJ_CPIJ010487, CpipJ_CPIJ011631, CpipJ_CPIJ011633; acyl-CoA dehydrogenase: CpipJ_CPIJ008217; short-chain 2-methylacyl-CoA dehydrogenase: CpipJ_CPIJ009148.
Step 22: trans-Hex-2-enoyl-CoA <=> (S)-Hydroxyhexanoyl-CoA. (S)-Hydroxyhexanoyl-CoA <=> trans-Hex-2-enoyl-CoA + H2O (R04749, EC 4.2.1.17). Catalysed by enoyl-CoA hydratase: CpipJ_CPIJ006455, CpipJ_CPIJ014621; enoyl-CoA hydratase / long-chain 3-hydroxyacyl-CoA dehydrogenase: CpipJ_CPIJ020263.
Step 23: (S)-Hydroxyhexanoyl-CoA <=> 3-Oxohexanoyl-CoA. (S)-Hydroxyhexanoyl-CoA + NAD+ <=> 3-Oxohexanoyl-CoA + NADH + H+ (R04748, EC 1.1.1.211, 1.1.1.35). Catalysed by 3-hydroxyacyl-CoA dehydrogenase: CpipJ_CPIJ006478, CpipJ_CPIJ006479, CpipJ_CPIJ016777, CpipJ_CPIJ016778; enoyl-CoA hydratase / long-chain 3-hydroxyacyl-CoA dehydrogenase: CpipJ_CPIJ020263.
Step 24: 3-Oxohexanoyl-CoA <=> Butanoyl-CoA + Acetyl-CoA. Acetyl-CoA + Butanoyl-CoA <=> CoA + 3-Oxohexanoyl-CoA (R01177, EC 2.3.1.16, 2.3.1.9). Catalysed by acetyl-CoA C-acetyltransferase: CpipJ_CPIJ015227, CpipJ_CPIJ015618, CpipJ_CPIJ019232; acetyl-CoA acyltransferase 2: CpipJ_CPIJ002342; acetyl-CoA acyltransferase: CpipJ_CPIJ018065.
Step 25: Butanoyl-CoA <=> Crotonoyl-CoA. Butanoyl-CoA + FAD <=> FADH2 + Crotonoyl-CoA (R01175, EC 1.3.3.6, 1.3.8.1, 1.3.8.7). Catalysed by acyl-CoA oxidase: CpipJ_CPIJ001556, CpipJ_CPIJ003059, CpipJ_CPIJ003061, CpipJ_CPIJ003870, CpipJ_CPIJ006187; butyryl-CoA dehydrogenase: CpipJ_CPIJ010487, CpipJ_CPIJ011631, CpipJ_CPIJ011633; acyl-CoA dehydrogenase: CpipJ_CPIJ008217; short-chain 2-methylacyl-CoA dehydrogenase: CpipJ_CPIJ009148.
Step 26: Crotonoyl-CoA <=> (S)-3-Hydroxybutanoyl-CoA. (S)-3-Hydroxybutanoyl-CoA <=> Crotonoyl-CoA + H2O (R03026, EC 4.2.1.17). Catalysed by enoyl-CoA hydratase: CpipJ_CPIJ006455, CpipJ_CPIJ014621; enoyl-CoA hydratase / long-chain 3-hydroxyacyl-CoA dehydrogenase: CpipJ_CPIJ020263.
Step 27: (S)-3-Hydroxybutanoyl-CoA <=> Acetoacetyl-CoA. (S)-3-Hydroxybutanoyl-CoA + NAD+ <=> Acetoacetyl-CoA + NADH + H+ (R01975, EC 1.1.1.35). Catalysed by 3-hydroxyacyl-CoA dehydrogenase: CpipJ_CPIJ006478, CpipJ_CPIJ006479, CpipJ_CPIJ016777, CpipJ_CPIJ016778.
Step 28: Acetoacetyl-CoA <=> Acetyl-CoA. 2 Acetyl-CoA <=> CoA + Acetoacetyl-CoA (R00238, EC 2.3.1.16, 2.3.1.9). Catalysed by acetyl-CoA C-acetyltransferase: CpipJ_CPIJ015227, CpipJ_CPIJ015618, CpipJ_CPIJ019232; acetyl-CoA acyltransferase 2: CpipJ_CPIJ002342; acetyl-CoA acyltransferase: CpipJ_CPIJ018065.

Fatty acid elongation in mitochondria (module M00085, complete in this genome)
Step 1: Acyl-CoA + Acetyl-CoA => 3-Oxoacyl-CoA. Acyl-CoA + Acetyl-CoA <=> CoA + 3-Oxoacyl-CoA (R00391, EC 2.3.1.16). Catalysed by acetyl-CoA acyltransferase 2: CpipJ_CPIJ002342; acetyl-CoA acyltransferase: CpipJ_CPIJ018065.
Step 2: 3-Oxoacyl-CoA => (3S)-3-Hydroxyacyl-CoA. (3S)-3-Hydroxyacyl-CoA + NAD+ <=> 3-Oxoacyl-CoA + NADH + H+ (R01778, EC 1.1.1.211, 1.1.1.35). Catalysed by 3-hydroxyacyl-CoA dehydrogenase: CpipJ_CPIJ006478, CpipJ_CPIJ006479, CpipJ_CPIJ016777, CpipJ_CPIJ016778; enoyl-CoA hydratase / long-chain 3-hydroxyacyl-CoA dehydrogenase: CpipJ_CPIJ020263.
Step 3: (3S)-3-Hydroxyacyl-CoA => trans-2,3-Dehydroacyl-CoA. (3S)-3-Hydroxyacyl-CoA <=> trans-2,3-Dehydroacyl-CoA + H2O (R02685, EC 4.2.1.17). Catalysed by enoyl-CoA hydratase: CpipJ_CPIJ006455, CpipJ_CPIJ014621; enoyl-CoA hydratase / long-chain 3-hydroxyacyl-CoA dehydrogenase: CpipJ_CPIJ020263.
Step 4: trans-2,3-Dehydroacyl-CoA => Acyl-CoA. Acyl-CoA + NADP+ <=> trans-2,3-Dehydroacyl-CoA + NADPH + H+ (R07162, EC 1.3.1.38). Catalysed by mitochondrial enoyl-[acyl-carrier protein] reductase / trans-2-enoyl-CoA reductase: CpipJ_CPIJ006453, CpipJ_CPIJ014619.
Step 5: From the substrate of step 1: Butanoyl-CoA + Acetyl-CoA <=> 3-Oxohexanoyl-CoA. Reaction R01177 (CpipJ_CPIJ015227, CpipJ_CPIJ015618, CpipJ_CPIJ019232, CpipJ_CPIJ002342, CpipJ_CPIJ018065), as in step 24 of module M00087.
Step 6: 3-Oxohexanoyl-CoA <=> (S)-Hydroxyhexanoyl-CoA. Reaction R04748 (CpipJ_CPIJ006478, CpipJ_CPIJ006479, CpipJ_CPIJ016777, CpipJ_CPIJ016778, CpipJ_CPIJ020263), as in step 23 of module M00087.
Step 7: (S)-Hydroxyhexanoyl-CoA <=> trans-Hex-2-enoyl-CoA. Reaction R04749 (CpipJ_CPIJ006455, CpipJ_CPIJ014621, CpipJ_CPIJ020263), as in step 22 of module M00087.
Step 8: trans-Hex-2-enoyl-CoA <=> Hexanoyl-CoA. trans-Hex-2-enoyl-CoA + NADPH + H+ <=> Hexanoyl-CoA + NADP+ (R06985, EC 1.3.1.38). Catalysed by mitochondrial enoyl-[acyl-carrier protein] reductase / trans-2-enoyl-CoA reductase: CpipJ_CPIJ006453, CpipJ_CPIJ014619.
Step 9: Hexanoyl-CoA + Acetyl-CoA <=> 3-Oxooctanoyl-CoA. Reaction R04747 (CpipJ_CPIJ002342, CpipJ_CPIJ018065), as in step 20 of module M00087.
Step 10: 3-Oxooctanoyl-CoA <=> (S)-3-Hydroxyoctanoyl-CoA. Reaction R04745 (CpipJ_CPIJ006478, CpipJ_CPIJ006479, CpipJ_CPIJ016777, CpipJ_CPIJ016778, CpipJ_CPIJ020263), as in step 19 of module M00087.
Step 11: (S)-3-Hydroxyoctanoyl-CoA <=> trans-Oct-2-enoyl-CoA. Reaction R04746 (CpipJ_CPIJ006455, CpipJ_CPIJ014621, CpipJ_CPIJ020263), as in step 18 of module M00087.
Step 12: trans-Oct-2-enoyl-CoA <=> Octanoyl-CoA. Octanoyl-CoA + NADP+ <=> trans-Oct-2-enoyl-CoA + NADPH + H+ (R03776, EC 1.3.1.38). Catalysed by mitochondrial enoyl-[acyl-carrier protein] reductase / trans-2-enoyl-CoA reductase: CpipJ_CPIJ006453, CpipJ_CPIJ014619.
Step 13: Octanoyl-CoA + Acetyl-CoA <=> 3-Oxodecanoyl-CoA. Reaction R03778 (CpipJ_CPIJ002342, CpipJ_CPIJ018065), as in step 16 of module M00087.
Step 14: 3-Oxodecanoyl-CoA <=> (S)-Hydroxydecanoyl-CoA. Reaction R04743 (CpipJ_CPIJ006478, CpipJ_CPIJ006479, CpipJ_CPIJ016777, CpipJ_CPIJ016778, CpipJ_CPIJ020263), as in step 15 of module M00087.
Step 15: (S)-Hydroxydecanoyl-CoA <=> trans-Dec-2-enoyl-CoA. Reaction R04744 (CpipJ_CPIJ006455, CpipJ_CPIJ014621, CpipJ_CPIJ020263), as in step 14 of module M00087.
Step 16: trans-Dec-2-enoyl-CoA <=> Decanoyl-CoA. Decanoyl-CoA + NADP+ <=> trans-Dec-2-enoyl-CoA + NADPH + H+ (R04753, EC 1.3.1.38). Catalysed by mitochondrial enoyl-[acyl-carrier protein] reductase / trans-2-enoyl-CoA reductase: CpipJ_CPIJ006453, CpipJ_CPIJ014619.
Step 17: Decanoyl-CoA + Acetyl-CoA <=> 3-Oxododecanoyl-CoA. Reaction R04742 (CpipJ_CPIJ002342, CpipJ_CPIJ018065), as in step 12 of module M00087.
Step 18: 3-Oxododecanoyl-CoA <=> (S)-3-Hydroxydodecanoyl-CoA. Reaction R04741 (CpipJ_CPIJ006478, CpipJ_CPIJ006479, CpipJ_CPIJ016777, CpipJ_CPIJ016778, CpipJ_CPIJ020263), as in step 11 of module M00087.
Step 19: (S)-3-Hydroxydodecanoyl-CoA <=> 2-trans-Dodecenoyl-CoA. Reaction R04170 (CpipJ_CPIJ006455, CpipJ_CPIJ014621, CpipJ_CPIJ020263), as in step 10 of module M00087.
Step 20: 2-trans-Dodecenoyl-CoA <=> Lauroyl-CoA. Lauroyl-CoA + NADP+ <=> 2-trans-Dodecenoyl-CoA + NADPH + H+ (R03856, EC 1.3.1.38). Catalysed by mitochondrial enoyl-[acyl-carrier protein] reductase / trans-2-enoyl-CoA reductase: CpipJ_CPIJ006453, CpipJ_CPIJ014619.
Step 21: Lauroyl-CoA + Acetyl-CoA <=> 3-Oxotetradecanoyl-CoA. Reaction R03858 (CpipJ_CPIJ002342, CpipJ_CPIJ018065), as in step 8 of module M00087.
Step 22: 3-Oxotetradecanoyl-CoA <=> (S)-3-Hydroxytetradecanoyl-CoA. Reaction R04739 (CpipJ_CPIJ006478, CpipJ_CPIJ006479, CpipJ_CPIJ016777, CpipJ_CPIJ016778, CpipJ_CPIJ020263), as in step 7 of module M00087.
Step 23: (S)-3-Hydroxytetradecanoyl-CoA <=> trans-Tetradec-2-enoyl-CoA. Reaction R04740 (CpipJ_CPIJ006455, CpipJ_CPIJ014621, CpipJ_CPIJ020263), as in step 6 of module M00087.
Step 24: trans-Tetradec-2-enoyl-CoA <=> Tetradecanoyl-CoA. Tetradecanoyl-CoA + NADP+ <=> trans-Tetradec-2-enoyl-CoA + NADPH + H+ (R03989, EC 1.3.1.38). Catalysed by mitochondrial enoyl-[acyl-carrier protein] reductase / trans-2-enoyl-CoA reductase: CpipJ_CPIJ006453, CpipJ_CPIJ014619.
Step 25: Tetradecanoyl-CoA + Acetyl-CoA <=> 3-Oxopalmitoyl-CoA. Reaction R03991 (CpipJ_CPIJ002342, CpipJ_CPIJ018065), as in step 4 of module M00087.
Step 26: 3-Oxopalmitoyl-CoA <=> (S)-3-Hydroxyhexadecanoyl-CoA. Reaction R04737 (CpipJ_CPIJ006478, CpipJ_CPIJ006479, CpipJ_CPIJ016777, CpipJ_CPIJ016778, CpipJ_CPIJ020263), as in step 3 of module M00087.
Step 27: (S)-3-Hydroxyhexadecanoyl-CoA <=> trans-Hexadec-2-enoyl-CoA. Reaction R04738 (CpipJ_CPIJ006455, CpipJ_CPIJ014621, CpipJ_CPIJ020263), as in step 2 of module M00087.
Step 28: trans-Hexadec-2-enoyl-CoA <=> Palmitoyl-CoA. Palmitoyl-CoA + NADP+ <=> trans-Hexadec-2-enoyl-CoA + NADPH + H+ (R01278, EC 1.3.1.38). Catalysed by mitochondrial enoyl-[acyl-carrier protein] reductase / trans-2-enoyl-CoA reductase: CpipJ_CPIJ006453, CpipJ_CPIJ014619.

Citrate cycle (TCA cycle, Krebs cycle) (module M00009, complete in this genome)
Step 1: Acetyl-CoA + Oxaloacetate <=> Citrate. Citrate + CoA <=> Acetyl-CoA + H2O + Oxaloacetate (R00351, EC 2.3.3.1). Catalysed by citrate synthase: CpipJ_CPIJ010291, CpipJ_CPIJ019861.
Step 2: Citrate <=> Isocitrate. Citrate <=> cis-Aconitate + H2O (R01325, EC 4.2.1.3). Catalysed by aconitate hydratase: CpipJ_CPIJ002118. Then: Isocitrate <=> cis-Aconitate + H2O (R01900, EC 4.2.1.3). Catalysed by aconitate hydratase: CpipJ_CPIJ002118. Alternatively: Citrate <=> Isocitrate (R01324, EC 4.2.1.3). Catalysed by aconitate hydratase: CpipJ_CPIJ002118.
Step 3: Isocitrate <=> 2-Oxoglutarate. Isocitrate + NADP+ <=> Oxalosuccinate + NADPH + H+ (R01899, EC 1.1.1.42). Catalysed by isocitrate dehydrogenase: CpipJ_CPIJ000337, CpipJ_CPIJ003304. Then: Oxalosuccinate <=> 2-Oxoglutarate + CO2 (R00268, EC 1.1.1.42). Catalysed by isocitrate dehydrogenase: CpipJ_CPIJ000337, CpipJ_CPIJ003304. Alternatively: Isocitrate + NADP+ <=> 2-Oxoglutarate + CO2 + NADPH + H+ (R00267, EC 1.1.1.42). Catalysed by isocitrate dehydrogenase: CpipJ_CPIJ000337, CpipJ_CPIJ003304. Alternatively: Isocitrate + NAD+ <=> 2-Oxoglutarate + CO2 + NADH + H+ (R00709, EC 1.1.1.41). Catalysed by isocitrate dehydrogenase (NAD+): CpipJ_CPIJ002859, CpipJ_CPIJ009491.
Step 4: 2-Oxoglutarate + Enzyme N6-(lipoyl)lysine => [Dihydrolipoyllysine-residue succinyltransferase] S-succinyldihydrolipoyllysine. 2-Oxoglutarate + Thiamin diphosphate <=> 3-Carboxy-1-hydroxypropyl-ThPP + CO2 (R00621, EC 1.2.4.2). Catalysed by 2-oxoglutarate dehydrogenase E1 component: CpipJ_CPIJ007338. Then: 3-Carboxy-1-hydroxypropyl-ThPP + Enzyme N6-(lipoyl)lysine <=> [Dihydrolipoyllysine-residue succinyltransferase] S-succinyldihydrolipoyllysine + Thiamin diphosphate (R03316, EC 1.2.4.2). Catalysed by 2-oxoglutarate dehydrogenase E1 component: CpipJ_CPIJ007338. Alternatively: 2-Oxoglutarate + Enzyme N6-(lipoyl)lysine <=> [Dihydrolipoyllysine-residue succinyltransferase] S-succinyldihydrolipoyllysine + CO2 (R01700, EC 1.2.4.2). Catalysed by 2-oxoglutarate dehydrogenase E1 component: CpipJ_CPIJ007338.
Step 5: [Dihydrolipoyllysine-residue succinyltransferase] S-succinyldihydrolipoyllysine => Succinyl-CoA + Enzyme N6-(dihydrolipoyl)lysine. Succinyl-CoA + Enzyme N6-(dihydrolipoyl)lysine <=> CoA + [Dihydrolipoyllysine-residue succinyltransferase] S-succinyldihydrolipoyllysine (R02570, EC 2.3.1.61). Catalysed by 2-oxoglutarate dehydrogenase E2 component (dihydrolipoamide succinyltransferase): CpipJ_CPIJ004049.
